One subsystem of v4.1.2 (Halion1/dFBA-Y.lipo), a genome-scale metabolic model of Yarrowia lipolytica: 8 reactions and 4 genes.

reaction | equation | compartment | EC | gene rule | PMID
4-hydroxy-L-threonine synthase | H2O + 4-(phosphonooxy)-L-threonine → phosphate + 4-hydroxy-L-threonine | cytoplasm | 4.2.3.1 | YALI0F23221g | 8082795
phosphoserine transaminase | 3-phospho-hydroxypyruvate + L-glutamate → 2-oxoglutarate + 3-phospho-serine | cytoplasm | 2.6.1.52 | YALI0F06468g | 8017107
pyridoxamine 5'-phosphate oxidase | H2O + oxygen + pyridoxamine 5'-phosphate → ammonium + hydrogen peroxide + pyridoxal 5'-phosphate | cytoplasm | 1.4.3.5 | YALI0D14322g | -
pyridoxine 5'-phosphate oxidase | oxygen + pyridoxine 5'-phosphate ⇌ hydrogen peroxide + pyridoxal 5'-phosphate | cytoplasm | 1.4.3.5 | YALI0D14322g | -
pyridoxine oxidase | oxygen + pyridoxine → hydrogen peroxide + pyridoxal | cytoplasm | 1.4.3.5 | YALI0D14322g | -
pyridoxal oxidase | ammonium + 2 H2O + 0.5 oxygen + pyridoxal → 2 hydrogen peroxide + pyridoxamine | cytoplasm | 1.4.3.5 | YALI0D14322g | -
threonine synthase | H2O + O-phospho-L-homoserine → L-threonine + phosphate | cytoplasm | 4.2.3.1 | YALI0F23221g | 8082795
pyridoxine kinase | ATP + pyridoxine → ADP + H+ + pyridoxine 5'-phosphate | cytoplasm | 2.7.1.35 | YALI0A08668g | -

Genes: YALI0F23221g, YALI0F06468g, YALI0D14322g, YALI0A08668g

Subsystem: Vitamin B6 metabolism